2702.329 (emmamglass/Gardnerella_Pangenome): Exchange and demand reactions
Organism: Gardnerella vaginalis
45 reactions.

Boundary reactions, extracellular, both ways: Dethiobiotin; L-Histidine; Mg; Manganese(IV) oxide; Na+; 4MOP; 3MOP; Squalene 2,3-oxide; FADH2; K+; Ca2+; Fe2+; Mn2+; Tetrathionate; TPP; Co3+; H+; Ubiquinone-8; O2; methymenaquinol 7; Phosphate; L-Alanine; L-Arginine; L-Asparagine; L-Aspartate; L-Cysteine; L-Glutamine; L-Glutamate; Glycine; L-Isoleucine; L-Leucine; L-Lysine; L-Methionine; L-Phenylalanine; L-Proline; L-Serine; L-Threonine; L-Tryptophan; L-Tyrosine; L-Valine; D-Glucose; Co2+; Cl-; Histidine.

Boundary reactions, cytosol, leaves the system: Biomass.